Other types of O-glycan biosynthesis - Leifsonia xyli subsp. cynodontis DSM 46306
KEGG pathway lxy00514
Organism: Leifsonia xyli subsp. cynodontis DSM 46306 (Prokaryotes > Bacteria > Actinomycetota > Leifsonia)
Projected from a reference pathway through KEGG orthologs, so not all of it need apply to this organism.
Class: Metabolism > Glycan biosynthesis and metabolism

## Reactions
  Dolichyl phosphate D-mannose + [Protein]-L-serine <=> Dolichyl phosphate + G13027 (R07620, EC 2.4.1.109). Catalysed by dolichyl-phosphate-mannose-protein mannosyltransferase: O159_07430.
